Glycolysis / Gluconeogenesis - Pyrococcus furiosus COM1
KEGG pathway pfi00010
Organism: Pyrococcus furiosus COM1 (Prokaryotes > Archaea > Methanobacteriota > Pyrococcus)
Derived from the reference map by orthology, which does not show that the pathway is active here.
Class: Metabolism > Carbohydrate metabolism

[Glycolysis (Embden-Meyerhof pathway), glucose => pyruvate (module M00001, complete in this genome)]
1) alpha-D-Glucose => alpha-D-Glucose 6-phosphate. alpha-D-Glucose + ADP <=> alpha-D-Glucose 6-phosphate + AMP (R09085, EC 2.7.1.147). Catalysed by ADP-dependent phosphofructokinase/glucokinase: PFC_00640, PFC_09670.
2) alpha-D-Glucose 6-phosphate <=> D-Fructose 6-phosphate (R13199, EC 5.3.1.9). Catalysed by glucose-6-phosphate isomerase, archaeal: PFC_00035.
3) D-Fructose 6-phosphate => D-Fructose 1,6-bisphosphate. ADP + D-Fructose 6-phosphate <=> AMP + D-Fructose 1,6-bisphosphate (R05805, EC 2.7.1.146). Catalysed by ADP-dependent phosphofructokinase/glucokinase: PFC_00640, PFC_09670.
4) D-Fructose 1,6-bisphosphate <=> Glycerone phosphate + D-Glyceraldehyde 3-phosphate (R01068, EC 4.1.2.13). Catalysed by fructose 1,6-bisphosphate aldolase/phosphatase: PFC_02205; fructose-bisphosphate aldolase, class I: PFC_08800.
5) Glycerone phosphate <=> D-Glyceraldehyde 3-phosphate. D-Glyceraldehyde 3-phosphate <=> Glycerone phosphate (R01015, EC 5.3.1.1). Catalysed by triosephosphate isomerase (TIM): PFC_08985.
6) D-Glyceraldehyde 3-phosphate <=> 3-Phospho-D-glyceroyl phosphate. D-Glyceraldehyde 3-phosphate + Orthophosphate + NAD+ <=> 3-Phospho-D-glyceroyl phosphate + NADH + H+ (R01061, EC 1.2.1.59). Catalysed by glyceraldehyde-3-phosphate dehydrogenase (NAD(P)+) (phosphorylating): PFC_09215. Alternatively: D-Glyceraldehyde 3-phosphate + Orthophosphate + NADP+ <=> 3-Phospho-D-glyceroyl phosphate + NADPH + H+ (R01063, EC 1.2.1.59). Catalysed by glyceraldehyde-3-phosphate dehydrogenase (NAD(P)+) (phosphorylating): PFC_09215.
7) 3-Phospho-D-glyceroyl phosphate <=> 3-Phospho-D-glycerate. ATP + 3-Phospho-D-glycerate <=> ADP + 3-Phospho-D-glyceroyl phosphate (R01512, EC 2.7.2.3). Catalysed by phosphoglycerate kinase: pgk (PFC_04520).
  Alternative to steps 6-7: D-Glyceraldehyde 3-phosphate => 3-Phospho-D-glycerate. D-Glyceraldehyde 3-phosphate + H2O + 2 Oxidized ferredoxin <=> 3-Phospho-D-glycerate + 2 H+ + 2 Reduced ferredoxin (R07159, EC 1.2.7.6). Catalysed by glyceraldehyde-3-phosphate dehydrogenase (ferredoxin): PFC_01435.
8) 3-Phospho-D-glycerate <=> 2-Phospho-D-glycerate. 2-Phospho-D-glycerate <=> 3-Phospho-D-glycerate (R01518, EC 5.4.2.12). Catalysed by 2,3-bisphosphoglycerate-independent phosphoglycerate mutase: PFC_08785.
9) 2-Phospho-D-glycerate <=> Phosphoenolpyruvate. 2-Phospho-D-glycerate <=> Phosphoenolpyruvate + H2O (R00658, EC 4.2.1.11). Catalysed by enolase 1/2/3: PFC_10400, eno (PFC_00135).
10) Phosphoenolpyruvate => Pyruvate. ATP + Pyruvate <=> ADP + Phosphoenolpyruvate (R00200, EC 2.7.1.40). Catalysed by pyruvate kinase: PFC_05160.

[Gluconeogenesis, oxaloacetate => fructose-6P (module M00003, complete in this genome)]
1) Oxaloacetate => Phosphoenolpyruvate. GTP + Oxaloacetate <=> GDP + Phosphoenolpyruvate + CO2 (R00431, EC 4.1.1.32). Catalysed by phosphoenolpyruvate carboxykinase (GTP): PFC_00510. Alternatively: ITP + Oxaloacetate <=> IDP + Phosphoenolpyruvate + CO2 (R00726, EC 4.1.1.32). Catalysed by phosphoenolpyruvate carboxykinase (GTP): PFC_00510.
2) Phosphoenolpyruvate <=> 2-Phospho-D-glycerate. Reaction R00658 (PFC_10400, eno), as in step 9 of module M00001.
3) 2-Phospho-D-glycerate <=> 3-Phospho-D-glycerate. Reaction R01518 (PFC_08785), as in step 8 of module M00001.
4) 3-Phospho-D-glycerate <=> 3-Phospho-D-glyceroyl phosphate. Reaction R01512 (pgk), as in step 7 of module M00001.
5) 3-Phospho-D-glyceroyl phosphate <=> D-Glyceraldehyde 3-phosphate. Reaction R01061 (PFC_09215), as in step 6 of module M00001. Alternatively: Reaction R01063 (PFC_09215), as in step 6 of module M00001.
6) D-Glyceraldehyde 3-phosphate <=> Glycerone phosphate. Reaction R01015 (PFC_08985), as in step 5 of module M00001.
7) Glycerone phosphate + D-Glyceraldehyde 3-phosphate <=> D-Fructose 1,6-bisphosphate. Reaction R01068 (PFC_02205, PFC_08800), as in step 4 of module M00001.
8) D-Fructose 1,6-bisphosphate => D-Fructose 6-phosphate. D-Fructose 1,6-bisphosphate + H2O <=> D-Fructose 6-phosphate + Orthophosphate (R00762, EC 3.1.3.11). Catalysed by fructose 1,6-bisphosphate aldolase/phosphatase: PFC_02205.

[Further reactions]
  Pyruvate <=> Acetyl-CoA. 2 Reduced ferredoxin + Acetyl-CoA + CO2 + 2 H+ <=> 2 Oxidized ferredoxin + Pyruvate + CoA (R01196, EC 1.2.7.1, 1.2.7.11). Catalysed by pyruvate ferredoxin oxidoreductase alpha subunit: porA (PFC_04060); pyruvate ferredoxin oxidoreductase beta subunit: PFC_04055; pyruvate ferredoxin oxidoreductase delta subunit: porD (PFC_04065); 2-oxoglutarate/2-oxoacid ferredoxin oxidoreductase subunit alpha: PFC_02930, PFC_09735, PFC_09750; 2-oxoglutarate/2-oxoacid ferredoxin oxidoreductase subunit beta: PFC_02925, PFC_09730, PFC_09745; 2-oxoisovalerate/pyruvate ferredoxin oxidoreductase gamma subunit: PFC_04085.
  beta-D-Glucose <=> beta-D-Glucose 6-phosphate. beta-D-Glucose + ADP <=> beta-D-Glucose 6-phosphate + AMP (R09086, EC 2.7.1.147). Catalysed by ADP-dependent phosphofructokinase/glucokinase: PFC_00640, PFC_09670.
  alpha-D-Glucose 6-phosphate <=> beta-D-Glucose 6-phosphate (R02739, EC 5.3.1.9). Catalysed by glucose-6-phosphate isomerase, archaeal: PFC_00035.
  alpha-D-Glucose 6-phosphate <=> beta-D-Fructose 6-phosphate (R02740, EC 5.3.1.9). Catalysed by glucose-6-phosphate isomerase, archaeal: PFC_00035.
  D-Glyceraldehyde 3-phosphate => 3-Phospho-D-glycerate. D-Glyceraldehyde 3-phosphate + NADP+ + H2O <=> 3-Phospho-D-glycerate + NADPH + H+ (R01058, EC 1.2.1.90). Catalysed by glyceraldehyde-3-phosphate dehydrogenase [NAD(P)+]: PFC_02935.
  D-Glyceraldehyde 3-phosphate => 3-Phospho-D-glycerate. D-Glyceraldehyde 3-phosphate + NAD+ + H2O <=> 3-Phospho-D-glycerate + NADH + H+ (R10860, EC 1.2.1.90). Catalysed by glyceraldehyde-3-phosphate dehydrogenase [NAD(P)+]: PFC_02935.
  Pyruvate <=> Phosphoenolpyruvate. ATP + Pyruvate + H2O <=> AMP + Phosphoenolpyruvate + Orthophosphate (R00199, EC 2.7.9.2). Catalysed by pyruvate, water dikinase: PFC_07990.
  Acetyl-CoA => Acetate. ATP + Acetate + CoA <=> ADP + Acetyl-CoA + Orthophosphate (R00229, EC 6.2.1.13). Catalysed by acetate---CoA ligase (ADP-forming) subunit alpha: PFC_06930, PFC_01780, PFC_09400, PFC_00215; acetate---CoA ligase (ADP-forming) subunit beta: PFC_09405, PFC_09655.
  Ethanol <=> Acetaldehyde. Ethanol + NAD+ <=> Acetaldehyde + NADH + H+ (R00754, EC 1.1.1.1). Catalysed by alcohol dehydrogenase: PFC_07825.
  D-Glucose 1-phosphate <=> alpha-D-Glucose 6-phosphate (R00959, EC 5.4.2.2). Catalysed by phosphomannomutase / phosphoglucomutase: PFC_02070.

[Modules complete in this genome]
  Glycolysis, core module involving three-carbon compounds (M00002)
  Gluconeogenesis, oxaloacetate => fructose-6P (M00003)
  Glycolysis (Embden-Meyerhof pathway), glucose => pyruvate (M00001)
  Pyruvate oxidation, pyruvate => acetyl-CoA (M00307)
